AGORA2 Staphylococcus epidermidis NIH04003: Flavonoid, isoflavonoid, and polyphenol metabolism
Organism: Staphylococcus epidermidis NIH04003
17 reactions and 16 genes.

1. S-Adenosyl-L-methionine:zymosterol C-methyltransferase
   S-Adenosyl-L-methionine + zymosterol <-> S-Adenosyl-L-homocysteine + Fecosterol + proton  (cytosol)
   Genes: HMPREF1387_RS07570 or EQW00_RS07065 [WP_000282655.1]

2. S-Adenosyl-L-methionine: Cycloartenol Methyltransferase
   S-Adenosyl-L-methionine + Cycloartenol <-> 24-Methylenecycloartanol + S-Adenosyl-L-homocysteine + proton  (cytosol)
   Genes: EQW00_RS07065 [WP_000282655.1] or HMPREF1387_RS07570

3. S-adenosyl-L-methionine:16-methoxy-2,3-dihydro-3-hydroxytabersonine N-methyltransferase
   16-Methoxy-2,3-dihydro-3-hydroxytabersonine + S-Adenosyl-L-methionine <-> S-Adenosyl-L-homocysteine + Deacetoxyvindoline + proton  (cytosol)
   Genes: panB [WP_001830671.1] or HMPREF1387_RS03805

4. Deoxylimonate A-ring-lactonohydrolase
   Deoxylimonate + Water <-> Deoxylimononic acid D-ring-lactone + proton  (cytosol)
   Genes: EQW00_RS05520 [WP_001830886.1] or HMPREF1387_RS08200 or HMPREF1387_RS06055 or EQW00_RS07735 [WP_002456557.1]

5. Gamma-Coniceine reductase
   gamma-Coniceine + Nicotinamide adenine dinucleotide phosphate - reduced <-> Coniine + Nicotinamide adenine dinucleotide phosphate  (cytosol)
   Genes: WP_002438089.1

6. hydroxycinnamoyl-CoA:anthocyanidin 3,5-diglucoside 5-O-glucoside-6-O-hydroxycinnamoyltransferase
   Caffeoyl-CoA + Pelargonidin 3,5-di-beta-D-glucoside <-> Coenzyme A + proton + Pelargonidin 3-glucoside 5-caffeoylglucoside  (cytosol)
   Genes: HMPREF1387_RS00270

7. hydroxycinnamoyl-CoA:anthocyanidin 3,5-diglucoside 5-O-glucoside-6-O-hydroxycinnamoyltransferase
   Caffeoyl-CoA + Delphinidin 3,5-diglucoside <-> Coenzyme A + Delphinidin 3-glucoside 5-caffoyl-glucoside + proton  (cytosol)
   Genes: HMPREF1387_RS00270

8. hydroxycinnamoyl-CoA:anthocyanidin 3,5-diglucoside 5-O-glucoside-6-O-hydroxycinnamoyltransferase
   4-coumaroyl-CoA(4-) + Pelargonidin 3,5-di-beta-D-glucoside <-> Pelargonidin 3-O-beta-D-glucoside 5-O-(6-coumaroyl-beta-D-glucoside) + Coenzyme A  (cytosol)
   Genes: HMPREF1387_RS00270

9. hydroxycinnamoyl-CoA:anthocyanidin 3,5-diglucoside 5-O-glucoside-6-O-hydroxycinnamoyltransferase
   4-coumaroyl-CoA(4-) + Delphinidin 3,5-diglucoside <-> Delphinidin 3-O-beta-D-glucoside 5-O-(6-coumaroyl-beta-D-glucoside) + Coenzyme A  (cytosol)
   Genes: HMPREF1387_RS00270

10. hydroxycinnamoyl-CoA:anthocyanidin 3,5-diglucoside 5-O-glucoside-6-O-hydroxycinnamoyltransferase
   Caffeoyl-CoA + Cyanin <-> Cyanidin 3-glucoside 5-caffeoylglucoside + Coenzyme A + proton  (cytosol)
   Genes: HMPREF1387_RS00270

11. hydroxycinnamoyl-CoA:anthocyanidin 3,5-diglucoside 5-O-glucoside-6-O-hydroxycinnamoyltransferase
   4-coumaroyl-CoA(4-) + Cyanin <-> Cyanidin 3-O-beta-D-glucoside 5-O-(6-coumaroyl-beta-D-glucoside) + Coenzyme A  (cytosol)
   Genes: HMPREF1387_RS00270

12. 4-Methylumbelliferyl-acetate acylhydrolase
   4-Methylumbelliferyl acetate + Water <-> Acetate + proton + Hymecromone  (cytosol)
   Genes: EQW00_RS09080 [WP_001832657.1]

13. (R)-mandelate:NAD+ 2-oxidoreductase
   Nicotinamide adenine dinucleotide + (R)-Mandelate <-> Benzoylformate + proton + Nicotinamide adenine dinucleotide - reduced  (cytosol)
   Genes: HMPREF1387_RS07780 or EQW00_RS07295 [WP_001831123.1]

14. (R)-(+)-Citronellal:NAD+ Oxidoreductase
   Water + Nicotinamide adenine dinucleotide + (R)-(+)-Citronellal <-> Citronellate + 2 proton + Nicotinamide adenine dinucleotide - reduced  (cytosol)
   Genes: HMPREF1387_RS07780 or EQW00_RS07295 [WP_001831123.1]

15. (S)-(-)-Citronellal:NAD+ Oxidoreductase
   Water + Nicotinamide adenine dinucleotide + (S)-3,7-Dimethyloct-6-enal <-> Citronellate + 2 proton + Nicotinamide adenine dinucleotide - reduced  (cytosol)
   Genes: EQW00_RS07295 [WP_001831123.1] or HMPREF1387_RS07780

16. violaxanthin-neoxanthin isomerase (epoxide-opening)
   Violaxanthin <-> Neoxanthin  (cytosol)
   Genes: WP_002456826.1 or WP_002469329.1 or HMPREF1387_RS04480

17. violaxanthin-neoxanthin isomerase (epoxide-opening)
   9-cis-Neoxanthin <-> 9-cis-Violaxanthin  (cytosol)
   Genes: WP_002469329.1 or WP_002456826.1 or HMPREF1387_RS04480

Genes: HMPREF1387_RS07570, EQW00_RS07065, EQW00_RS05520, HMPREF1387_RS08200, HMPREF1387_RS06055, EQW00_RS07735, WP_002438089.1, HMPREF1387_RS00270, EQW00_RS09080, panB, HMPREF1387_RS03805, HMPREF1387_RS07780, EQW00_RS07295, WP_002456826.1, WP_002469329.1, HMPREF1387_RS04480